Cardiolipin Biosynthesis CL(18:2(9Z,11Z)/18:1(9Z)/16:1(9Z)/20:4(5Z,8Z,11Z,14Z)) (SMP0216493)

Organism: Homo sapiens
Category: Metabolite Pathway / Metabolic

Summary:
Cardiolipin (CL) is an important component of the inner mitochondrial membrane where it constitutes about 20% of the total lipid composition. It is essential for the optimal function of numerous enzymes that are involved in mitochondrial energy metabolism (Wikipedia). Cardiolipin biosynthesis occurs mainly in the mitochondria, but there also exists an alternative synthesis route for CDP-diacylglycerol that takes place in the endoplasmic reticulum. This second route may supplement this pathway. All membrane-localized enzymes are coloured dark green in the image. First, dihydroxyacetone phosphate (or glycerone phosphate) from glycolysis is used by the cytosolic enzyme glycerol-3-phosphate dehydrogenase [NAD(+)] to synthesize sn-glycerol 3-phosphate. Second, the mitochondrial outer membrane enzyme glycerol-3-phosphate acyltransferase esterifies an acyl-group to the sn-1 position of sn-glycerol 3-phosphate to form 1-acyl-sn-glycerol 3-phosphate (lysophosphatidic acid or LPA). Third, the enzyme 1-acyl-sn-glycerol-3-phosphate acyltransferase converts LPA into phosphatidic acid (PA or 1,2-diacyl-sn-glycerol 3-phosphate) by esterifying an acyl-group to the sn-2 position of the glycerol backbone. PA is then transferred to the inner mitochondrial membrane to continue cardiolipin synthesis. Fourth, magnesium-dependent phosphatidate cytidylyltransferase catalyzes the conversion of PA into CDP-diacylglycerol. Fifth, CDP-diacylglycerol--glycerol-3-phosphate 3-phosphatidyltransferase synthesizes phosphatidylglycerophosphate (PGP). Sixth, phosphatidylglycerophosphatase and protein-tyrosine phosphatase dephosphorylates PGP to form phosphatidylglycerol (PG). Last, cardiolipin synthase catalyzes the synthesis of cardiolipin by transferring a phosphatidyl group from a second CDP-diacylglycerol to PG. It requires a divalent metal cation cofactor.

Reactions among these elements:
1. Dihydroxyacetone phosphate + NADH => Glycerol 3-phosphate + NAD; catalysed by Glycerol-3-phosphate dehydrogenase [NAD(+)], cytoplasmic (GPD1)

Proteins:
Glycerol-3-phosphate dehydrogenase [NAD(+)], cytoplasmic (GPD1, P21695); 1-Acyl-sn-glycerol-3-phosphate acyltransferase epsilon (AGPAT5, Q9NUQ2); Phosphatidate cytidylyltransferase 2 (CDS2, O95674); CDP-diacylglycerol--glycerol-3-phosphate 3-phosphatidyltransferase, mitochondrial (PGS1, Q32NB8); Phosphatidylglycerophosphatase and protein-tyrosine phosphatase 1 (PTPMT1, Q8WUK0); Cardiolipin synthase (CRLS1, Q9UJA2); Glycerol-3-phosphate acyltransferase

Genes in the diagram:
GPAM

Metabolites:
(9Z,11Z)-Octadecadienoyl-CoA; CDP-DG(16:1(9Z)/20:4(5Z,8Z,11Z,14Z)); Coenzyme A; Cytidine monophosphate; Cytidine triphosphate; Dihydroxyacetone phosphate; Glycerol 3-phosphate; Hydrogen Ion; NAD; NADH; Oleoyl-CoA; PG(16:0/16:0); Phosphate; Pyrophosphate; Water

References:
PMID 16678169, PMID 21173190, PMID 22409430, PMID 18238778, PMID 16460752, PMID 24549054, PMID 7772607, PMID 14702039, PMID 17974005